A KEGG organism pathway
Organism: Staphylococcus aureus subsp. aureus ST228/15532 (MRSA) (Prokaryotes > Bacteria > Bacilli > Staphylococcus)
The steps and any description are KEGG's general ones. This genome's genes are matched to them by orthology.

Reaction sequence 1 (genes listed for only part of it)
Step 1: D-Galactose <=> alpha-D-Galactose (R10619, EC 5.1.3.3). Catalysed by aldose 1-epimerase: SAI3T3_1017310.
Step 2: alpha-D-Galactose => alpha-D-Galactose 1-phosphate. Reaction R01092. No gene is listed for this step.
Step 3: alpha-D-Galactose 1-phosphate + UDP-glucose <=> UDP-alpha-D-galactose + D-Glucose 1-phosphate. Reaction R00955. No gene is listed for this step.
Step 4: UDP-alpha-D-galactose <=> UDP-glucose. UDP-glucose <=> UDP-alpha-D-galactose (R00291, EC 5.1.3.2). Catalysed by UDP-glucose 4-epimerase: SAI3T3_1000830.

Further reactions
  D-Tagatose 6-phosphate <=> D-Tagatose 1,6-bisphosphate. D-Tagatose 6-phosphate + ATP <=> D-Tagatose 1,6-bisphosphate + ADP (R03236, EC 2.7.1.11, 2.7.1.144). Catalysed by 6-phosphofructokinase 1: pfkA (SAI3T3_1012380); tagatose 6-phosphate kinase: lacC (SAI3T3_1016330).
  D-Tagatose 1,6-bisphosphate <=> Glycerone phosphate + D-Glyceraldehyde 3-phosphate (R01069, EC 4.1.2.40). Catalysed by tagatose 1,6-diphosphate aldolase: lacD (SAI3T3_1016320).
  D-Tagatose 6-phosphate <=> D-Tagatose 1,6-bisphosphate. CTP + D-Tagatose 6-phosphate <=> CDP + D-Tagatose 1,6-bisphosphate (R03237, EC 2.7.1.11). Catalysed by 6-phosphofructokinase 1: pfkA.
  D-Tagatose 6-phosphate <=> D-Tagatose 1,6-bisphosphate. UTP + D-Tagatose 6-phosphate <=> UDP + D-Tagatose 1,6-bisphosphate (R03238, EC 2.7.1.11). Catalysed by 6-phosphofructokinase 1: pfkA.
  D-Tagatose 6-phosphate <=> D-Tagatose 1,6-bisphosphate. ITP + D-Tagatose 6-phosphate <=> IDP + D-Tagatose 1,6-bisphosphate (R03239, EC 2.7.1.11). Catalysed by 6-phosphofructokinase 1: pfkA.
  Galactitol => Galactitol 1-phosphate. Galactitol + Protein N(pi)-phospho-L-histidine <=> Galactitol 1-phosphate + Protein histidine (R05570, EC 2.7.1.200). Catalysed by galactitol PTS system EIIA component: SAI3T3_1001880; galactitol PTS system EIIC component: gatC (SAI3T3_1001890).
  alpha-D-Glucose <=> alpha-D-Glucose 6-phosphate. ATP + alpha-D-Glucose <=> ADP + alpha-D-Glucose 6-phosphate (R01786, EC 2.7.1.2). Catalysed by glucokinase: glcK (SAI3T3_1011220).
  Lactose => Lactose 6'-phosphate. Protein N(pi)-phospho-L-histidine + Lactose <=> Protein histidine + Lactose 6'-phosphate (R04393, EC 2.7.1.207). Catalysed by lactose PTS system EIICB component: lacE (SAI3T3_1016310).
  Lactose 6'-phosphate => D-Galactose 6-phosphate. Lactose 6'-phosphate + H2O <=> beta-D-Glucose + D-Galactose 6-phosphate (R03256, EC 3.2.1.85). Catalysed by 6-phospho-beta-galactosidase: lacG (SAI3T3_1016300).
  D-Galactose 6-phosphate <=> D-Tagatose 6-phosphate (R03240, EC 5.3.1.26). Catalysed by galactose-6-phosphate isomerase: lacB (SAI3T3_1016340).
  Sucrose => D-Glucose + D-Fructose. Sucrose + H2O <=> D-Fructose + D-Glucose (R00801, EC 3.2.1.20, 3.2.1.26). Catalysed by alpha-glucosidase: SAI3T3_1010950; beta-fructofuranosidase: scrB (SAI3T3_1014980).
  Raffinose => Melibiose. Raffinose + H2O <=> Melibiose + D-Fructose (R02410, EC 3.2.1.26). Catalysed by beta-fructofuranosidase: scrB.
  Stachyose => D-Gal alpha 1->6D-Gal alpha 1->6D-Glucose. Stachyose + H2O <=> D-Gal alpha 1->6D-Gal alpha 1->6D-Glucose + D-Fructose (R03635, EC 3.2.1.26). Catalysed by beta-fructofuranosidase: scrB.
  D-Glucose 1-phosphate <=> UDP-glucose. UTP + D-Glucose 1-phosphate <=> Diphosphate + UDP-glucose (R00289, EC 2.7.7.9). Catalysed by UTP--glucose-1-phosphate uridylyltransferase: gtaB (SAI3T3_1018600).
  D-Glucose 1-phosphate <=> alpha-D-Glucose 6-phosphate (R00959, EC 5.4.2.2). Catalysed by phosphoglucomutase: SAI3T3_1018550.

The pathway described above: Galactose metabolism - Staphylococcus aureus subsp. aureus ST228/15532 (MRSA)
KEGG pathway sauk00052
Class: Metabolism > Carbohydrate metabolism
